# Microbial metabolism in diverse environments - Candidatus Planktophila sulfonica
KEGG pathway psuf01120
Organism: Candidatus Planktophila sulfonica (Prokaryotes > Bacteria > Actinomycetota > Planktophila)
The steps and any description are KEGG's general ones. This genome's genes are matched to them by orthology.
Class: Pathway map

[Pentose phosphate pathway (Pentose phosphate cycle) (module M00004, complete in this genome)]
1) beta-D-Glucose 6-phosphate <=> D-Glucono-1,5-lactone 6-phosphate. beta-D-Glucose 6-phosphate + NADP+ <=> D-Glucono-1,5-lactone 6-phosphate + NADPH + H+ (R02736, EC 1.1.1.363, 1.1.1.49). Catalysed by glucose-6-phosphate 1-dehydrogenase: A1sIA56_01575. Alternatively: beta-D-Glucose 6-phosphate + NAD+ <=> D-Glucono-1,5-lactone 6-phosphate + NADH + H+ (R10907, EC 1.1.1.363). Catalysed by glucose-6-phosphate 1-dehydrogenase: A1sIA56_01575.
2) D-Glucono-1,5-lactone 6-phosphate <=> 6-Phospho-D-gluconate. D-Glucono-1,5-lactone 6-phosphate + H2O <=> 6-Phospho-D-gluconate (R02035, EC 3.1.1.31). Catalysed by 6-phosphogluconolactonase: A1sIA56_01565.
3) 6-Phospho-D-gluconate <=> D-Ribulose 5-phosphate. 6-Phospho-D-gluconate + NADP+ <=> D-Ribulose 5-phosphate + CO2 + NADPH + H+ (R01528, EC 1.1.1.44). Catalysed by 6-phosphogluconate dehydrogenase: A1sIA56_01570. Alternatively: 6-Phospho-D-gluconate + NAD+ <=> D-Ribulose 5-phosphate + CO2 + NADH + H+ (R10221, EC 1.1.1.343). Catalysed by 6-phosphogluconate dehydrogenase: A1sIA56_01570.
4) D-Ribulose 5-phosphate <=> D-Xylulose 5-phosphate (R01529, EC 5.1.3.1). Catalysed by ribulose-phosphate 3-epimerase: A1sIA56_03415.
5) From the product of step 3: D-Ribulose 5-phosphate <=> D-Ribose 5-phosphate. D-Ribose 5-phosphate <=> D-Ribulose 5-phosphate (R01056, EC 5.3.1.6). Catalysed by ribose 5-phosphate isomerase B: A1sIA56_04725.
6) D-Ribose 5-phosphate + D-Xylulose 5-phosphate <=> Sedoheptulose 7-phosphate + D-Glyceraldehyde 3-phosphate. Sedoheptulose 7-phosphate + D-Glyceraldehyde 3-phosphate <=> D-Ribose 5-phosphate + D-Xylulose 5-phosphate (R01641, EC 2.2.1.1). Catalysed by transketolase: A1sIA56_02990.
7) Sedoheptulose 7-phosphate + D-Glyceraldehyde 3-phosphate <=> D-Erythrose 4-phosphate + D-Fructose 6-phosphate (R08575, EC 2.2.1.2). Catalysed by transaldolase: A1sIA56_01485.
8) D-Erythrose 4-phosphate + D-Xylulose 5-phosphate <=> D-Fructose 6-phosphate + D-Glyceraldehyde 3-phosphate. D-Fructose 6-phosphate + D-Glyceraldehyde 3-phosphate <=> D-Erythrose 4-phosphate + D-Xylulose 5-phosphate (R01067, EC 2.2.1.1). Catalysed by transketolase: A1sIA56_02990.
9) D-Fructose 6-phosphate <=> alpha-D-Glucose 6-phosphate. alpha-D-Glucose 6-phosphate <=> D-Fructose 6-phosphate (R13199, EC 5.3.1.9). Catalysed by glucose-6-phosphate isomerase: A1sIA56_02985.
10) alpha-D-Glucose 6-phosphate <=> beta-D-Glucose 6-phosphate (R02739, EC 5.3.1.9). Catalysed by glucose-6-phosphate isomerase: A1sIA56_02985.

[CAM (Crassulacean acid metabolism), dark (module M00168, complete in this genome)]
1) Phosphoenolpyruvate + CO2 <=> Oxaloacetate. Orthophosphate + Oxaloacetate <=> H2O + Phosphoenolpyruvate + CO2 (R00345, EC 4.1.1.31). Catalysed by phosphoenolpyruvate carboxylase: A1sIA56_00675.
2) Oxaloacetate <=> (S)-Malate. (S)-Malate + NAD+ <=> Oxaloacetate + NADH + H+ (R00342, EC 1.1.1.37). Catalysed by malate dehydrogenase: A1sIA56_05265.

[Reductive pentose phosphate cycle (Calvin cycle) (module M00165, partly present)]
1) CO2 + D-Ribulose 1,5-bisphosphate <=> 3-Phospho-D-glycerate. Reaction R00024. No gene is listed for this step.
2) 3-Phospho-D-glycerate <=> 3-Phospho-D-glyceroyl phosphate. ATP + 3-Phospho-D-glycerate <=> ADP + 3-Phospho-D-glyceroyl phosphate (R01512, EC 2.7.2.3). Catalysed by phosphoglycerate kinase: A1sIA56_02965.
3) 3-Phospho-D-glyceroyl phosphate <=> D-Glyceraldehyde 3-phosphate. D-Glyceraldehyde 3-phosphate + Orthophosphate + NAD+ <=> 3-Phospho-D-glyceroyl phosphate + NADH + H+ (R01061, EC 1.2.1.12). Catalysed by glyceraldehyde 3-phosphate dehydrogenase (phosphorylating): A1sIA56_02960.
4) D-Glyceraldehyde 3-phosphate <=> Glycerone phosphate (R01015, EC 5.3.1.1). Catalysed by triosephosphate isomerase (TIM): A1sIA56_02970.
5) D-Glyceraldehyde 3-phosphate + Glycerone phosphate <=> D-Fructose 1,6-bisphosphate. D-Fructose 1,6-bisphosphate <=> Glycerone phosphate + D-Glyceraldehyde 3-phosphate (R01068, EC 4.1.2.13). Catalysed by fructose-bisphosphate aldolase, class II: A1sIA56_06310, A1sIA56_06525.
6) D-Fructose 1,6-bisphosphate <=> D-Fructose 6-phosphate. Reaction R00762. No gene is listed for this step.
7) D-Fructose 6-phosphate + D-Glyceraldehyde 3-phosphate <=> D-Erythrose 4-phosphate + D-Xylulose 5-phosphate. Reaction R01067 (A1sIA56_02990), as in step 8 of module M00004.
8) D-Erythrose 4-phosphate + Glycerone phosphate <=> Sedoheptulose 1,7-bisphosphate. Sedoheptulose 1,7-bisphosphate <=> Glycerone phosphate + D-Erythrose 4-phosphate (R01829, EC 4.1.2.13). Catalysed by fructose-bisphosphate aldolase, class II: A1sIA56_06310, A1sIA56_06525.
9) From the product of step 7: D-Erythrose 4-phosphate + D-Fructose 6-phosphate <=> Sedoheptulose 7-phosphate + D-Glyceraldehyde 3-phosphate. Reaction R08575 (A1sIA56_01485), as in step 7 of module M00004.
10) From the product of step 8: Sedoheptulose 1,7-bisphosphate <=> Sedoheptulose 7-phosphate. Reaction R01845. No gene is listed for this step.
11) Sedoheptulose 7-phosphate + D-Glyceraldehyde 3-phosphate <=> D-Ribose 5-phosphate + D-Xylulose 5-phosphate. Reaction R01641 (A1sIA56_02990), as in step 6 of module M00004.
12) D-Ribose 5-phosphate <=> D-Ribulose 5-phosphate. Reaction R01056 (A1sIA56_04725), as in step 5 of module M00004.
13) From the product of step 11: D-Xylulose 5-phosphate <=> D-Ribulose 5-phosphate. Reaction R01529 (A1sIA56_03415), as in step 4 of module M00004.
14) D-Ribulose 5-phosphate <=> D-Ribulose 1,5-bisphosphate. Reaction R01523. No gene is listed for this step.

[Reductive citrate cycle (Arnon-Buchanan cycle) (module M00173, partly present)]
1) Acetyl-CoA <=> Pyruvate. Reaction R01196 or R10866. No gene is listed for this step.
2) Pyruvate <=> Phosphoenolpyruvate. Reaction R00199 or R00206. No gene is listed for this step.
3) Phosphoenolpyruvate <=> Oxaloacetate. Reaction R00345 (A1sIA56_00675), as in step 1 of module M00168.
4) Oxaloacetate <=> (S)-Malate. Reaction R00342 (A1sIA56_05265), as in step 2 of module M00168.
5) (S)-Malate <=> Fumarate. (S)-Malate <=> Fumarate + H2O (R01082, EC 4.2.1.2). Catalysed by fumarate hydratase, class I: A1sIA56_00775.
6) Fumarate <=> Succinate. Quinone + Succinate <=> Hydroquinone + Fumarate (R02164, EC 1.3.5.1). Catalysed by succinate dehydrogenase flavoprotein subunit: A1sIA56_06640; succinate dehydrogenase iron-sulfur subunit: A1sIA56_06635.
7) Succinate <=> Succinyl-CoA. ATP + Succinate + CoA <=> ADP + Orthophosphate + Succinyl-CoA (R00405, EC 6.2.1.5). Catalysed by succinyl-CoA synthetase alpha subunit: A1sIA56_05295; succinyl-CoA synthetase beta subunit: A1sIA56_05300.
8) Succinyl-CoA <=> 2-Oxoglutarate. Reaction R01197. No gene is listed for this step.
9) 2-Oxoglutarate <=> Isocitrate. Isocitrate + NADP+ <=> 2-Oxoglutarate + CO2 + NADPH + H+ (R00267, EC 1.1.1.42). Catalysed by isocitrate dehydrogenase: A1sIA56_05260.
10) Isocitrate <=> cis-Aconitate. Isocitrate <=> cis-Aconitate + H2O (R01900, EC 4.2.1.3). Catalysed by aconitate hydratase A / 2-methylisocitrate dehydratase: A1sIA56_04100.
11) cis-Aconitate <=> Citrate. Citrate <=> cis-Aconitate + H2O (R01325, EC 4.2.1.3). Catalysed by aconitate hydratase A / 2-methylisocitrate dehydratase: A1sIA56_04100.
12) Citrate <=> (3S)-Citryl-CoA. Reaction R01322. No gene is listed for this step.
13) (3S)-Citryl-CoA <=> Oxaloacetate + Acetyl-CoA. Reaction R00354. No gene is listed for this step.

[Further reactions]
Acetyl-CoA <=> Malonyl-CoA. ATP + Acetyl-CoA + HCO3- <=> ADP + Orthophosphate + Malonyl-CoA (R00742, EC 6.4.1.2). Catalysed by acetyl-CoA/propionyl-CoA/long-chain acyl-CoA carboxylase, biotin carboxylase, biotin carboxyl carrier protein: A1sIA56_05180; acetyl-CoA/propionyl-CoA carboxylase carboxyl transferase subunit: A1sIA56_01865.
Propanoyl-CoA <=> (S)-Methylmalonyl-CoA. ATP + Propanoyl-CoA + HCO3- <=> ADP + Orthophosphate + (S)-Methylmalonyl-CoA (R01859, EC 6.4.1.3). Catalysed by acetyl-CoA/propionyl-CoA/long-chain acyl-CoA carboxylase, biotin carboxylase, biotin carboxyl carrier protein: A1sIA56_05180; acetyl-CoA/propionyl-CoA carboxylase carboxyl transferase subunit: A1sIA56_01865; propionyl-CoA/long-chain acyl-CoA carboxylase carboxyl transferase subunit: A1sIA56_05165.
Acetoacetyl-CoA <=> Acetyl-CoA. 2 Acetyl-CoA <=> CoA + Acetoacetyl-CoA (R00238, EC 2.3.1.16). Catalysed by acetyl-CoA acyltransferase: A1sIA56_04085.
Oxaloacetate + Acetyl-CoA <=> Citrate. Citrate + CoA <=> Acetyl-CoA + H2O + Oxaloacetate (R00351, EC 2.3.3.1). Catalysed by citrate synthase: A1sIA56_00485.
Isocitrate <=> Oxalosuccinate. Isocitrate + NADP+ <=> Oxalosuccinate + NADPH + H+ (R01899, EC 1.1.1.42). Catalysed by isocitrate dehydrogenase: A1sIA56_05260.
Oxalosuccinate <=> 2-Oxoglutarate. Oxalosuccinate <=> 2-Oxoglutarate + CO2 (R00268, EC 1.1.1.42). Catalysed by isocitrate dehydrogenase: A1sIA56_05260.
2-Oxoglutarate <=> L-Glutamate. L-Glutamate + NADP+ + H2O <=> 2-Oxoglutarate + Ammonia + NADPH + H+ (R00248, EC 1.4.1.13). Catalysed by glutamate synthase (NADPH) large chain: A1sIA56_02855; glutamate synthase (NADPH) small chain: gltD (A1sIA56_02860).
5-Aminopentanoate <=> 5-Oxopentanoate. 5-Aminopentanoate + 2-Oxoglutarate <=> 5-Oxopentanoate + L-Glutamate (R02274, EC 2.6.1.48). Catalysed by 4-aminobutyrate aminotransferase / (S)-3-amino-2-methylpropionate transaminase / 5-aminovalerate transaminase: A1sIA56_01550.
5-Oxopentanoate <=> Glutarate. 5-Oxopentanoate + NAD+ + H2O <=> Glutarate + NADH + H+ (R02401, EC 1.2.1.20). Catalysed by succinate-semialdehyde dehydrogenase / glutarate-semialdehyde dehydrogenase: A1sIA56_06415.
Glycine <=> L-Serine. 5,10-Methylenetetrahydrofolate + Glycine + H2O <=> Tetrahydrofolate + L-Serine (R00945, EC 2.1.2.1). Catalysed by glycine hydroxymethyltransferase: A1sIA56_01240, A1sIA56_04825.
D-Glycerate <=> 2-Phospho-D-glycerate. D-Glycerate + ATP <=> 2-Phospho-D-glycerate + ADP (R08572, EC 2.7.1.165). Catalysed by glycerate 2-kinase: A1sIA56_02050.
2-Phospho-D-glycerate <=> Phosphoenolpyruvate. 2-Phospho-D-glycerate <=> Phosphoenolpyruvate + H2O (R00658, EC 4.2.1.11). Catalysed by enolase 1/2/3: A1sIA56_00695.
trans-Cinnamate <=> cis-3-(3-Carboxyethenyl)-3,5-cyclohexadiene-1,2-diol. trans-Cinnamate + Oxygen + NADH + H+ <=> cis-3-(3-Carboxyethenyl)-3,5-cyclohexadiene-1,2-diol + NAD+ (R06783, EC 1.14.12.19). Catalysed by 3-phenylpropionate/trans-cinnamate dioxygenase ferredoxin component: A1sIA56_03015.
3-Oxoadipyl-CoA <=> Succinyl-CoA. Succinyl-CoA + Acetyl-CoA <=> CoA + 3-Oxoadipyl-CoA (R00829, EC 2.3.1.16). Catalysed by acetyl-CoA acyltransferase: A1sIA56_04085.
Acetate <=> Acetyl-CoA. ATP + Acetate + CoA <=> AMP + Diphosphate + Acetyl-CoA (R00235, EC 6.2.1.1). Catalysed by acetyl-CoA synthetase: A1sIA56_06320.
10-Formyltetrahydrofolate <=> 5,10-Methenyltetrahydrofolate. 5,10-Methenyltetrahydrofolate + H2O <=> 10-Formyltetrahydrofolate + H+ (R01655, EC 3.5.4.9). Catalysed by methylenetetrahydrofolate dehydrogenase (NADP+) / methenyltetrahydrofolate cyclohydrolase: A1sIA56_05275.
5,10-Methenyltetrahydrofolate <=> 5,10-Methylenetetrahydrofolate. 5,10-Methylenetetrahydrofolate + NADP+ <=> 5,10-Methenyltetrahydrofolate + NADPH (R01220, EC 1.5.1.5). Catalysed by methylenetetrahydrofolate dehydrogenase (NADP+) / methenyltetrahydrofolate cyclohydrolase: A1sIA56_05275.
5,10-Methylenetetrahydrofolate <=> 5-Methyltetrahydrofolate. 5-Methyltetrahydrofolate + NAD+ <=> 5,10-Methylenetetrahydrofolate + NADH + H+ (R07168, EC 1.5.1.54). Catalysed by methylenetetrahydrofolate reductase (NADH): A1sIA56_02590.
(2R)-3-Sulfolactate <=> 3-Sulfopyruvate. (2R)-3-Sulfolactate + NAD+ <=> 3-Sulfopyruvate + NADH + H+ (R07136, EC 1.1.1.37). Catalysed by malate dehydrogenase: A1sIA56_05265.
L-Aspartate <=> 4-Phospho-L-aspartate. ATP + L-Aspartate <=> ADP + 4-Phospho-L-aspartate (R00480, EC 2.7.2.4). Catalysed by aspartate kinase: A1sIA56_06375.
4-Phospho-L-aspartate <=> L-Aspartate 4-semialdehyde. L-Aspartate 4-semialdehyde + Orthophosphate + NADP+ <=> 4-Phospho-L-aspartate + NADPH + H+ (R02291, EC 1.2.1.11). Catalysed by aspartate-semialdehyde dehydrogenase: A1sIA56_06370.
3-Oxopropanoate <=> Acetyl-CoA. 3-Oxopropanoate + CoA + NAD+ <=> Acetyl-CoA + CO2 + NADH + H+ (R00705, EC 1.2.1.18, 1.2.1.27). Catalysed by malonate-semialdehyde dehydrogenase (acetylating) / methylmalonate-semialdehyde dehydrogenase: A1sIA56_01505.
3-Oxopropanoate <=> Acetyl-CoA. 3-Oxopropanoate + CoA + NADP+ <=> Acetyl-CoA + CO2 + NADPH + H+ (R00706, EC 1.2.1.18). Catalysed by malonate-semialdehyde dehydrogenase (acetylating) / methylmalonate-semialdehyde dehydrogenase: A1sIA56_01505.
D-Fructose 6-phosphate <=> D-Fructose 1,6-bisphosphate. ATP + D-Fructose 6-phosphate <=> ADP + D-Fructose 1,6-bisphosphate (R00756, EC 2.7.1.11). Catalysed by ATP-dependent phosphofructokinase / diphosphate-dependent phosphofructokinase: A1sIA56_02530.
(Z)-But-2-ene-1,2,3-tricarboxylate <=> (2S,3R)-3-Hydroxybutane-1,2,3-tricarboxylate. (2S,3R)-3-Hydroxybutane-1,2,3-tricarboxylate <=> (Z)-But-2-ene-1,2,3-tricarboxylate + H2O (R04425, EC 4.2.1.99). Catalysed by aconitate hydratase A / 2-methylisocitrate dehydratase: A1sIA56_04100.
Pyruvate <=> Phosphoenolpyruvate. ATP + Pyruvate <=> ADP + Phosphoenolpyruvate (R00200, EC 2.7.1.40). Catalysed by pyruvate kinase: A1sIA56_02865.
Pyruvate <=> Acetyl-CoA. Pyruvate + CoA + NAD+ <=> Acetyl-CoA + CO2 + NADH + H+ (R00209, EC 1.2.1.104). Catalysed by pyruvate dehydrogenase E1 component: A1sIA56_01375; dihydrolipoyl dehydrogenase: A1sIA56_03895; pyruvate dehydrogenase E2 component (dihydrolipoyllysine-residue acetyltransferase): A1sIA56_03900.
Succinate semialdehyde <=> Succinate. Succinate semialdehyde + NAD+ + H2O <=> Succinate + NADH + H+ (R00713, EC 1.2.1.16). Catalysed by succinate-semialdehyde dehydrogenase / glutarate-semialdehyde dehydrogenase: A1sIA56_06415.
Succinate semialdehyde <=> Succinate. Succinate semialdehyde + NADP+ + H2O <=> Succinate + NADPH + H+ (R00714, EC 1.2.1.16, 1.2.1.79). Catalysed by succinate-semialdehyde dehydrogenase / glutarate-semialdehyde dehydrogenase: A1sIA56_06415.
L-Glutamate <=> L-Glutamine. 2 L-Glutamate + NADP+ <=> L-Glutamine + 2-Oxoglutarate + NADPH + H+ (R00114, EC 1.4.1.13). Catalysed by glutamate synthase (NADPH) large chain: A1sIA56_02855; glutamate synthase (NADPH) small chain: gltD.
2-Oxoglutarate <=> Succinyl-CoA. 2-Oxoglutarate + CoA + NAD+ <=> Succinyl-CoA + CO2 + NADH + H+ (R08549, EC 1.2.1.105). Catalysed by dihydrolipoyl dehydrogenase: A1sIA56_03895; multifunctional 2-oxoglutarate metabolism enzyme: kgd (A1sIA56_00955).
4-Aminobutanoate <=> Succinate semialdehyde. 4-Aminobutanoate + 2-Oxoglutarate <=> Succinate semialdehyde + L-Glutamate (R01648, EC 2.6.1.19). Catalysed by 4-aminobutyrate aminotransferase / (S)-3-amino-2-methylpropionate transaminase / 5-aminovalerate transaminase: A1sIA56_01550.
L-Glutamate <=> L-Glutamyl-tRNA(Glu). tRNA(Glu) + L-Glutamate + ATP <=> L-Glutamyl-tRNA(Glu) + Diphosphate + AMP (R05578, EC 6.1.1.17). Catalysed by glutamyl-tRNA synthetase: A1sIA56_02030.
(S)-4-Amino-5-oxopentanoate <=> 5-Aminolevulinate. 5-Aminolevulinate <=> (S)-4-Amino-5-oxopentanoate (R02272, EC 5.4.3.8). Catalysed by glutamate-1-semialdehyde 2,1-aminomutase: A1sIA56_00310, A1sIA56_06480.
3-Phospho-D-glycerate <=> 3-Phosphonooxypyruvate. 3-Phospho-D-glycerate + NAD+ <=> 3-Phosphonooxypyruvate + NADH + H+ (R01513, EC 1.1.1.95). Catalysed by D-3-phosphoglycerate dehydrogenase / 2-oxoglutarate reductase: A1sIA56_04555.
D-Fructose 6-phosphate <=> D-Fructose 1,6-bisphosphate. Diphosphate + D-Fructose 6-phosphate <=> Orthophosphate + D-Fructose 1,6-bisphosphate (R00764, EC 2.7.1.90). Catalysed by ATP-dependent phosphofructokinase / diphosphate-dependent phosphofructokinase: A1sIA56_02530.
D-Ribose 5-phosphate <=> 5-Phospho-alpha-D-ribose 1-diphosphate. ATP + D-Ribose 5-phosphate <=> AMP + 5-Phospho-alpha-D-ribose 1-diphosphate (R01049, EC 2.7.6.1). Catalysed by ribose-phosphate pyrophosphokinase: A1sIA56_00655.
L-Serine <=> 5,10-Methylenetetrahydromethanopterin. L-Serine + 5,6,7,8-Tetrahydromethanopterin <=> 5,10-Methylenetetrahydromethanopterin + Glycine + H2O (R09099, EC 2.1.2.1). Catalysed by glycine hydroxymethyltransferase: A1sIA56_01240, A1sIA56_04825.
2-Phospho-D-glycerate <=> 3-Phospho-D-glycerate (R01518, EC 5.4.2.11). Catalysed by 2,3-bisphosphoglycerate-dependent phosphoglycerate mutase: A1sIA56_00375.
alpha-D-Glucose 6-phosphate <=> beta-D-Fructose 6-phosphate (R02740, EC 5.3.1.9). Catalysed by glucose-6-phosphate isomerase: A1sIA56_02985.
L-Aspartate 4-semialdehyde <=> (2S,4S)-4-Hydroxy-2,3,4,5-tetrahydrodipicolinate. L-Aspartate 4-semialdehyde + Pyruvate <=> (2S,4S)-4-Hydroxy-2,3,4,5-tetrahydrodipicolinate + H2O (R10147, EC 4.3.3.7). Catalysed by 4-hydroxy-tetrahydrodipicolinate synthase: A1sIA56_04365.
3-Oxopimeloyl-CoA <=> Glutaryl-CoA. 3-Oxopimeloyl-CoA + CoA <=> Glutaryl-CoA + Acetyl-CoA (R05586, EC 2.3.1.16). Catalysed by acetyl-CoA acyltransferase: A1sIA56_04085.
Ammonia <=> L-Glutamine. ATP + L-Glutamate + Ammonia <=> ADP + Orthophosphate + L-Glutamine (R00253, EC 6.3.1.2). Catalysed by glutamine synthetase: A1sIA56_01655, A1sIA56_03950.
O-Succinyl-L-homoserine + Hydrogen sulfide <=> L-Homocysteine + Succinate (R01288, EC 2.5.1.48, 2.5.1.-). Catalysed by cystathionine gamma-synthase: A1sIA56_04890; O-succinylhomoserine sulfhydrylase: A1sIA56_06135.
Thiosulfate <=> Sulfite. Thiosulfate + Cyanide ion <=> Sulfite + Thiocyanate (R01931, EC 2.8.1.1). Catalysed by thiosulfate/3-mercaptopyruvate sulfurtransferase: A1sIA56_00335, A1sIA56_00495.
UDP-glucose <=> UDP-glucuronate. UDP-glucose + H2O + 2 NAD+ <=> UDP-glucuronate + 2 NADH + 2 H+ (R00286, EC 1.1.1.22). Catalysed by UDPglucose 6-dehydrogenase: A1sIA56_05145.
O-Phospho-L-serine <=> L-Serine. O-Phospho-L-serine + H2O <=> L-Serine + Orthophosphate (R00582, EC 3.1.3.3). Catalysed by phosphoserine phosphatase: A1sIA56_03400.
Ethanol <=> Acetaldehyde. Ethanol + NADP+ <=> Acetaldehyde + NADPH + H+ (R00746, EC 1.1.1.2). Catalysed by alcohol dehydrogenase (NADP+): A1sIA56_03370.
D-Fructose 1-phosphate <=> Glycerone phosphate. D-Fructose 1-phosphate <=> Glycerone phosphate + D-Glyceraldehyde (R02568, EC 4.1.2.13). Catalysed by fructose-bisphosphate aldolase, class II: A1sIA56_06310, A1sIA56_06525.
alpha-D-Glucose <=> beta-D-Glucose (R01602, EC 5.1.3.3). Catalysed by aldose 1-epimerase: A1sIA56_00305.
beta-D-Glucose <=> beta-D-Glucose 6-phosphate. ATP + beta-D-Glucose <=> ADP + beta-D-Glucose 6-phosphate (R01600, EC 2.7.1.2). Catalysed by glucokinase: A1sIA56_02275, A1sIA56_04025, A1sIA56_06555.
beta-D-Glucose <=> beta-D-Glucose 6-phosphate. Polyphosphate + beta-D-Glucose <=> Polyphosphate + beta-D-Glucose 6-phosphate (R02187, EC 2.7.1.63). Catalysed by polyphosphate glucokinase: A1sIA56_06485.
alpha-D-Glucose <=> alpha-D-Glucose 6-phosphate. ATP + alpha-D-Glucose <=> ADP + alpha-D-Glucose 6-phosphate (R01786, EC 2.7.1.2). Catalysed by glucokinase: A1sIA56_02275, A1sIA56_04025, A1sIA56_06555.
alpha-D-Glucose <=> alpha-D-Glucose 6-phosphate. Polyphosphate + alpha-D-Glucose <=> Polyphosphate + alpha-D-Glucose 6-phosphate (R02189, EC 2.7.1.63). Catalysed by polyphosphate glucokinase: A1sIA56_06485.
myo-Inositol <=> 2,4,6/3,5-Pentahydroxycyclohexanone. myo-Inositol + NAD+ <=> 2,4,6/3,5-Pentahydroxycyclohexanone + NADH + H+ (R01183, EC 1.1.1.18). Catalysed by myo-inositol 2-dehydrogenase / D-chiro-inositol 1-dehydrogenase: A1sIA56_01475.
2,4,6/3,5-Pentahydroxycyclohexanone <=> 3D-3,5/4-Trihydroxycyclohexane-1,2-dione. 2,4,6/3,5-Pentahydroxycyclohexanone <=> 3D-3,5/4-Trihydroxycyclohexane-1,2-dione + H2O (R02782, EC 4.2.1.44). Catalysed by inosose dehydratase: A1sIA56_01490.
3D-3,5/4-Trihydroxycyclohexane-1,2-dione <=> 5-Deoxy-D-glucuronate. 3D-3,5/4-Trihydroxycyclohexane-1,2-dione + H2O <=> 5-Deoxy-D-glucuronate (R08603, EC 3.7.1.22). Catalysed by 3D-(3,5/4)-trihydroxycyclohexane-1,2-dione acylhydrolase (decyclizing): A1sIA56_01495.
5-Deoxy-D-glucuronate <=> 2-Deoxy-5-keto-D-gluconic acid (R08503, EC 5.3.1.30). Catalysed by 5-deoxy-glucuronate isomerase: A1sIA56_01500.
Pyridoxamine <=> Pyridoxal. Pyridoxamine + H2O + Oxygen <=> Pyridoxal + Ammonia + Hydrogen peroxide (R01710, EC 1.4.3.5). Catalysed by pyridoxamine 5'-phosphate oxidase: A1sIA56_00480.
Pyridoxine <=> Pyridoxal. Pyridoxine + Oxygen <=> Pyridoxal + Hydrogen peroxide (R01711, EC 1.4.3.5). Catalysed by pyridoxamine 5'-phosphate oxidase: A1sIA56_00480.
L-Homoserine <=> O-Phospho-L-homoserine. ATP + L-Homoserine <=> ADP + O-Phospho-L-homoserine (R01771, EC 2.7.1.39). Catalysed by homoserine kinase: A1sIA56_01210.
O-Phospho-L-homoserine <=> L-Threonine. O-Phospho-L-homoserine + H2O <=> L-Threonine + Orthophosphate (R01466, EC 4.2.3.1). Catalysed by threonine synthase: A1sIA56_01205.
L-Threonine <=> Glycine. L-Threonine <=> Glycine + Acetaldehyde (R00751, EC 4.1.2.48). Catalysed by threonine aldolase: A1sIA56_02545.
L-Homoserine <=> L-Aspartate 4-semialdehyde. L-Homoserine + NAD+ <=> L-Aspartate 4-semialdehyde + NADH + H+ (R01773, EC 1.1.1.3). Catalysed by homoserine dehydrogenase: A1sIA56_01200.
L-Homoserine <=> L-Aspartate 4-semialdehyde. L-Homoserine + NADP+ <=> L-Aspartate 4-semialdehyde + NADPH + H+ (R01775, EC 1.1.1.3). Catalysed by homoserine dehydrogenase: A1sIA56_01200.
L-Homoserine <=> O-Succinyl-L-homoserine. Succinyl-CoA + L-Homoserine <=> CoA + O-Succinyl-L-homoserine (R01777, EC 2.3.1.46). Catalysed by homoserine O-acetyltransferase/O-succinyltransferase: A1sIA56_02395.
LL-2,6-Diaminoheptanedioate <=> meso-2,6-Diaminoheptanedioate (R02735, EC 5.1.1.7). Catalysed by diaminopimelate epimerase: A1sIA56_04150.
meso-2,6-Diaminoheptanedioate <=> L-Lysine. meso-2,6-Diaminoheptanedioate <=> L-Lysine + CO2 (R00451, EC 4.1.1.20). Catalysed by diaminopimelate decarboxylase: A1sIA56_01195.
D-Allose 6-phosphate <=> D-Allulose 6-phosphate (R09030, EC 5.3.1.6). Catalysed by ribose 5-phosphate isomerase B: A1sIA56_04725.
7-Methyl-3-oxo-6-octenoyl-CoA <=> 5-Methylhex-4-enoyl-CoA + Acetyl-CoA. 7-Methyl-3-oxo-6-octenoyl-CoA + CoA <=> 5-Methylhex-4-enoyl-CoA + Acetyl-CoA (R08091, EC 2.3.1.16). Catalysed by acetyl-CoA acyltransferase: A1sIA56_04085.
5-Methyl-3-oxo-4-hexenoyl-CoA <=> 3-Methylcrotonyl-CoA. 5-Methyl-3-oxo-4-hexenoyl-CoA + CoA <=> 3-Methylcrotonyl-CoA + Acetyl-CoA (R08095, EC 2.3.1.16). Catalysed by acetyl-CoA acyltransferase: A1sIA56_04085.
O-Phospho-L-serine <=> 3-Phosphonooxypyruvate. O-Phospho-L-serine + 2-Oxoglutarate <=> 3-Phosphonooxypyruvate + L-Glutamate (R04173, EC 2.6.1.52). Catalysed by phosphoserine aminotransferase: A1sIA56_00475.
2,3,4,5-Tetrahydrodipicolinate <=> (2S,4S)-4-Hydroxy-2,3,4,5-tetrahydrodipicolinate. 2,3,4,5-Tetrahydrodipicolinate + NAD+ + H2O <=> (2S,4S)-4-Hydroxy-2,3,4,5-tetrahydrodipicolinate + NADH + H+ (R04198, EC 1.17.1.8). Catalysed by 4-hydroxy-tetrahydrodipicolinate reductase: A1sIA56_04390.
2,3,4,5-Tetrahydrodipicolinate <=> (2S,4S)-4-Hydroxy-2,3,4,5-tetrahydrodipicolinate. 2,3,4,5-Tetrahydrodipicolinate + NADP+ + H2O <=> (2S,4S)-4-Hydroxy-2,3,4,5-tetrahydrodipicolinate + NADPH + H+ (R04199, EC 1.17.1.8). Catalysed by 4-hydroxy-tetrahydrodipicolinate reductase: A1sIA56_04390.
2,3,4,5-Tetrahydrodipicolinate <=> N-Succinyl-2-L-amino-6-oxoheptanedioate. Succinyl-CoA + 2,3,4,5-Tetrahydrodipicolinate + H2O <=> CoA + N-Succinyl-2-L-amino-6-oxoheptanedioate (R04365, EC 2.3.1.117). Catalysed by 2,3,4,5-tetrahydropyridine-2,6-dicarboxylate N-succinyltransferase: A1sIA56_05115.
N-Succinyl-LL-2,6-diaminoheptanedioate <=> N-Succinyl-2-L-amino-6-oxoheptanedioate. N-Succinyl-LL-2,6-diaminoheptanedioate + 2-Oxoglutarate <=> N-Succinyl-2-L-amino-6-oxoheptanedioate + L-Glutamate (R04475, EC 2.6.1.17). Catalysed by acetylornithine/N-succinyldiaminopimelate aminotransferase: A1sIA56_03110.
Benzoylacetyl-CoA <=> Benzoyl-CoA. Benzoylacetyl-CoA + CoA <=> Benzoyl-CoA + Acetyl-CoA (R05506, EC 2.3.1.16). Catalysed by acetyl-CoA acyltransferase: A1sIA56_04085.
Phenylpropanoate <=> cis-3-(Carboxy-ethyl)-3,5-cyclo-hexadiene-1,2-diol. Phenylpropanoate + Oxygen + NADH + H+ <=> cis-3-(Carboxy-ethyl)-3,5-cyclo-hexadiene-1,2-diol + NAD+ (R06782, EC 1.14.12.19). Catalysed by 3-phenylpropionate/trans-cinnamate dioxygenase ferredoxin component: A1sIA56_03015.
Links (R)-(+)-Citronellal and Citronellate. (R)-(+)-Citronellal + NAD+ + H2O <=> Citronellate + NADH + H+ (R08087, EC 1.2.1.-). Catalysed by citronellol/citronellal dehydrogenase: A1sIA56_03975.
Links (S)-(-)-Citronellal and Citronellate. (S)-(-)-Citronellal + NAD+ + H2O <=> Citronellate + NADH + H+ (R08096, EC 1.2.1.-). Catalysed by citronellol/citronellal dehydrogenase: A1sIA56_03975.
L-Fucose <=> L-Fucono-1,5-lactone. L-Fucose + NAD+ <=> L-Fucono-1,5-lactone + NADH + H+ (R08926, EC 1.1.1.122). Catalysed by D-threo-aldose 1-dehydrogenase: A1sIA56_05785.
L-Fucono-1,5-lactone <=> L-Fuconate. L-Fucono-1,5-lactone + H2O <=> L-Fuconate (R10689, EC 3.1.1.120). Catalysed by L-fucono-1,5-lactonase: A1sIA56_05805.
L-Fuconate <=> 2-Dehydro-3-deoxy-L-fuconate. L-Fuconate <=> 2-Dehydro-3-deoxy-L-fuconate + H2O (R03688, EC 4.2.1.68). Catalysed by L-fuconate dehydratase: A1sIA56_05780.
1D-chiro-Inositol <=> 1-Keto-D-chiro-inositol. 1D-chiro-Inositol + NAD+ <=> 1-Keto-D-chiro-inositol + NADH + H+ (R09951, EC 1.1.1.369). Catalysed by myo-inositol 2-dehydrogenase / D-chiro-inositol 1-dehydrogenase: A1sIA56_01475.
Links beta-Citronellol and (R)-(+)-Citronellal. beta-Citronellol + NAD+ <=> (R)-(+)-Citronellal + NADH + H+ (R10125, EC 1.1.1.-). Catalysed by citronellol/citronellal dehydrogenase: A1sIA56_03975.
Links (-)-Citronellol and (S)-(-)-Citronellal. (-)-Citronellol + NAD+ <=> (S)-(-)-Citronellal + NADH + H+ (R10126, EC 1.1.1.-). Catalysed by citronellol/citronellal dehydrogenase: A1sIA56_03975.
3,24-Dioxocholest-4-en-26-oyl-CoA <=> 3-Oxochol-4-en-24-oyl-CoA. 3,24-Dioxocholest-4-en-26-oyl-CoA + CoA <=> 3-Oxochol-4-en-24-oyl-CoA + Propanoyl-CoA (R13467, EC 2.3.1.16). Catalysed by acetyl-CoA acyltransferase: A1sIA56_04085.
3,22-Dioxochol-4-en-24-oyl-CoA <=> 3-Oxopregnene-20-carboxyl-CoA. 3,22-Dioxochol-4-en-24-oyl-CoA + CoA <=> 3-Oxopregnene-20-carboxyl-CoA + Acetyl-CoA (R13471, EC 2.3.1.16). Catalysed by acetyl-CoA acyltransferase: A1sIA56_04085.
3-[(3aS,4S,5R,7aS)-5-Hydroxy-7a-methyl-1-oxooctahydro-1H-inden-4-yl]-3-oxopropanoyl-CoA <=> (3aS,4S,5R,7aS)-5-Hydroxy-7a-methyl-1-oxooctahydro-1H-indene-4-carboxyl-CoA + Acetyl-CoA. 3-[(3aS,4S,5R,7aS)-5-Hydroxy-7a-methyl-1-oxooctahydro-1H-inden-4-yl]-3-oxopropanoyl-CoA + CoA <=> (3aS,4S,5R,7aS)-5-Hydroxy-7a-methyl-1-oxooctahydro-1H-indene-4-carboxyl-CoA + Acetyl-CoA (R13479, EC 2.3.1.16). Catalysed by acetyl-CoA acyltransferase: A1sIA56_04085.
9-Carboxy-6-methyl-3,7-dioxononanoyl-CoA <=> 7-Carboxy-4-methyl-5-oxoheptanoyl-CoA. 9-Carboxy-6-methyl-3,7-dioxononanoyl-CoA + CoA <=> 7-Carboxy-4-methyl-5-oxoheptanoyl-CoA + Acetyl-CoA (R13483, EC 2.3.1.16). Catalysed by acetyl-CoA acyltransferase: A1sIA56_04085.

[Modules complete in this genome]
Pentose phosphate pathway (Pentose phosphate cycle) (M00004)
Pentose phosphate pathway, oxidative phase, glucose-6P => ribulose-5P (M00006)
Pentose phosphate pathway, non-oxidative phase, fructose-6P => ribose-5P (M00007)
CAM (Crassulacean acid metabolism), dark (M00168)
